1437007.3 (emmamglass/Bacterial_Pathogens_GENRE_Database): Glycine, serine and threonine metabolism
Organism: Streptococcus pyogenes STAB902
7 reactions and 10 genes.
The model file names no subsystems; reactions are grouped by the subsystem or pathway that their identifiers have in BiGG, VMH, KEGG or MetaCyc, so a group may be only a fragment of its pathway.
Identifiers like pmg:P9301_05411 are KEGG genes, often of other species, which seem to stand in for this genome's matching genes.

- phosphoserine + H2O -> Phosphate + L-Serine in the cytosol. L-O-Phosphoserine phosphohydrolase (EC 3.1.3.3), encoded by pmg:P9301_05411 or obj:EIO64_02585.
- L-Serine -> NH3 + Pyruvate in the cytosol. L-Serine Ammonia-Lyase (EC 4.2.1.13, 4.3.1.17, 4.3.1.19), encoded by spm:spyM18_2224 or spm:spyM18_2225.
- L-Serine + Tetrahydrofolate <-> H2O + Glycine + 5-10-Methylenetetrahydrofolate in the cytosol. 5,10-Methylenetetrahydrofolate:glycine hydroxymethyltransferase (EC 2.1.2.1), encoded by spg:SpyM3_0803.
- Dihydrolipolprotein + NAD <-> Lipoylprotein + NADH + H+ in the cytosol. dihydrolipoylprotein:NAD+ oxidoreductase (EC 1.8.1.4), encoded by spg:SpyM3_0664.
- 4-Phospho-L-aspartate + NADPH + H+ <-> NADP + Phosphate + L-Aspartate4-semialdehyde in the cytosol. Aspartate-Semialdehyde Dehydrogenase (EC 1.2.1.11), encoded by kci:CKCE_0405.
- L-Aspartate4-semialdehyde + L-Glutamate <-> L-2,4-Diaminobutyrate + 2-Oxoglutarate in the cytosol. L-2,4-diaminobutyrate:2-oxoglutarate 4-aminotransferase (EC 2.6.1.-, 2.6.1.76), encoded by thk:CCZ27_04215.
- Ectoine + H2O <-> (2S)-2-acetamido-4-aminobutanoate in the cytosol. R09800 (EC 3.5.4.44), encoded by cace:CACET_c38080 or bcl:ABC0020.

Genes: spm:spyM18_2224, spm:spyM18_2225, pmg:P9301_05411, obj:EIO64_02585, spg:SpyM3_0664, thk:CCZ27_04215, spg:SpyM3_0803, kci:CKCE_0405, cace:CACET_c38080, bcl:ABC0020